WholeCellRBC (SBRG/MASSpy): Purine and Pyrimidine Biosynthesis
Organism: an organism or community that the file does not name
3 reactions.
The model file names no subsystems; reactions are grouped by the subsystem or pathway that their identifiers have in BiGG, VMH, KEGG or MetaCyc, so a group may be only a fragment of its pathway.

reaction | equation | compartment | EC | gene rule | PMID
GMP reductase | GMP + 2 H+ + Nicotinamide adenine dinucleotide phosphate - reduced ⇌ IMP + Nicotinamide adenine dinucleotide phosphate + Ammonium | cytosol | 1.7.1.7 | - | -
IMP dehydrogenase | H2O + IMP + Nicotinamide adenine dinucleotide ⇌ H+ + Nicotinamide adenine dinucleotide - reduced + Xanthosine 5'-phosphate | cytosol | 1.1.1.205 | - | -
GMP synthase | ATP + L-Glutamine + H2O + Xanthosine 5'-phosphate ⇌ AMP + L-Glutamate + GMP + 2 H+ + Diphosphate | cytosol | 6.3.5.2 | - | -